Novobiocin biosynthesis - Pseudomonas protegens Cab57
KEGG pathway ppro00401
Organism: Pseudomonas protegens Cab57 (Prokaryotes > Bacteria > other Gammaproteobacteria > Pseudomonas)
Projected from a reference pathway through KEGG orthologs, so not all of it need apply to this organism.
Class: Metabolism > Biosynthesis of other secondary metabolites

Reactions:
  L-Tyrosine <=> 3-(4-Hydroxyphenyl)pyruvate. L-Tyrosine + 2-Oxoglutarate <=> 3-(4-Hydroxyphenyl)pyruvate + L-Glutamate (R00734, EC 2.6.1.1, 2.6.1.57, 2.6.1.9). Catalysed by aspartate aminotransferase: PPC_2156; aspartate aminotransferase: PPC_1662; histidinol-phosphate aminotransferase: PPC_0965, hisC_2 (PPC_4421); aromatic-amino-acid transaminase: PPC_2068.
  Prephenate => 3-(4-Hydroxyphenyl)pyruvate. Prephenate + NAD+ <=> 3-(4-Hydroxyphenyl)pyruvate + CO2 + NADH + H+ (R01728, EC 1.3.1.12). Catalysed by cyclohexadieny/prephenate dehydrogenase / 3-phosphoshikimate 1-carboxyvinyltransferase: aroA (PPC_4420).
